Path2Models BMID000000140744: Cyanoamino acid metabolism
Organism: Pasteurella multocida 36950
3 reactions and 4 genes.
The model assigns no subsystems; reactions are grouped by the KEGG pathway of their KEGG reaction, so a group may be only a fragment of its pathway. Arrows are two-way because the pipeline did not curate directions.

- (6R)-5,10-methylenetetrahydrofolate + H2O + glycine ⇌ L-serine + (6S)-5,6,7,8-tetrahydrofolate in the intracellular. 5,10-Methylenetetrahydrofolate:glycine hydroxymethyltransferase (EC 2.1.2.1), encoded by Pmu_10840 or MetaCyc_GJSX_1070_MONOMER.
- H(+) + diphosphate(3-) + AMP + L-asparagine zwitterion ⇌ NH4(+) + ATP + L-aspartate(1-) in the intracellular. L-aspartate:ammonia ligase (AMP-forming) (EC 6.3.1.1, 6.3.5.4), encoded by Pmu_18420 or MetaCyc_GJSX_1820_MONOMER.
- NH4(+) + L-aspartate(1-) ⇌ L-asparagine zwitterion + H2O in the intracellular. L-Asparagine amidohydrolase (EC 3.5.1.1, 3.5.1.38, 3.5.5.4), encoded by Pmu_18420.

Genes: Pmu_18420, MetaCyc_GJSX_1820_MONOMER, Pmu_10840, MetaCyc_GJSX_1070_MONOMER